Pathway: Arginine biosynthesis - Burkholderia sp. JP2-270
KEGG pathway burk00220
Organism: Burkholderia sp. JP2-270 (Prokaryotes > Bacteria > Betaproteobacteria > Burkholderia)
The steps and any description are KEGG's general ones. This genome's genes are matched to them by orthology.
Class: Metabolism > Amino acid metabolism

[Ornithine biosynthesis, glutamate => ornithine (module M00028, complete in this genome)]
(1) L-Glutamate => N-Acetyl-L-glutamate. Acetyl-CoA + L-Glutamate <=> CoA + N-Acetyl-L-glutamate (R00259, EC 2.3.1.1). Catalysed by amino-acid N-acetyltransferase: DM992_11055, DM992_14000, DM992_27235; glutamate N-acetyltransferase / amino-acid N-acetyltransferase: argJ (DM992_01175); amino-acid N-acetyltransferase: DM992_09450.
(2) N-Acetyl-L-glutamate => N-Acetyl-L-glutamate 5-phosphate. ATP + N-Acetyl-L-glutamate <=> ADP + N-Acetyl-L-glutamate 5-phosphate (R02649, EC 2.7.2.8). Catalysed by acetylglutamate kinase: DM992_28295, argB (DM992_04325).
(3) N-Acetyl-L-glutamate 5-phosphate => N-Acetyl-L-glutamate 5-semialdehyde. N-Acetyl-L-glutamate 5-semialdehyde + Orthophosphate + NADP+ <=> N-Acetyl-L-glutamate 5-phosphate + NADPH + H+ (R03443, EC 1.2.1.38). Catalysed by N-acetyl-gamma-glutamyl-phosphate reductase: argC (DM992_26080), argC (DM992_02605).
(4) N-Acetyl-L-glutamate 5-semialdehyde => N-Acetylornithine. N-Acetylornithine + 2-Oxoglutarate <=> N-Acetyl-L-glutamate 5-semialdehyde + L-Glutamate (R02283, EC 2.6.1.11). Catalysed by acetylornithine/N-succinyldiaminopimelate aminotransferase: DM992_07645.
(5) N-Acetylornithine => L-Ornithine. N-Acetylornithine + H2O <=> Acetate + L-Ornithine (R00669, EC 3.5.1.16). Catalysed by acetylornithine deacetylase: argE (DM992_10780), argE (DM992_37620). Alternatively: N-Acetylornithine + L-Glutamate <=> L-Ornithine + N-Acetyl-L-glutamate (R02282, EC 2.3.1.35). Catalysed by glutamate N-acetyltransferase / amino-acid N-acetyltransferase: argJ.

[Arginine biosynthesis, ornithine => arginine (module M00844, complete in this genome)]
(1) Carbamoyl phosphate + L-Ornithine => L-Citrulline. Carbamoyl phosphate + L-Ornithine <=> Orthophosphate + L-Citrulline (R01398, EC 2.1.3.3). Catalysed by ornithine carbamoyltransferase: argF (DM992_07190), DM992_12270.
(2) L-Citrulline + L-Aspartate => N-(L-Arginino)succinate. ATP + L-Citrulline + L-Aspartate <=> AMP + Diphosphate + N-(L-Arginino)succinate (R01954, EC 6.3.4.5). Catalysed by argininosuccinate synthase: DM992_29215.
(3) N-(L-Arginino)succinate => L-Arginine + Fumarate. N-(L-Arginino)succinate <=> Fumarate + L-Arginine (R01086, EC 4.3.2.1). Catalysed by argininosuccinate lyase: argH (DM992_07975), argH (DM992_36460).

[Ornithine-ammonia cycle (module M00978, partly present)]
(1) Ammonia => L-Glutamine. ATP + L-Glutamate + Ammonia <=> ADP + Orthophosphate + L-Glutamine (R00253, EC 6.3.1.2). Catalysed by glutamine synthetase: DM992_04890, DM992_09370, glnA (DM992_09485), glnT (DM992_17855), DM992_22005.
(2) L-Glutamine => Carbamoyl phosphate. 2 ATP + L-Glutamine + HCO3- + H2O <=> 2 ADP + Orthophosphate + L-Glutamate + Carbamoyl phosphate (R00575, EC 6.3.5.5). Catalysed by carbamoyl-phosphate synthase large subunit: carB (DM992_15130); carbamoyl-phosphate synthase small subunit: DM992_15140.
(3) Carbamoyl phosphate => L-Citrulline. Reaction R01398 (argF, DM992_12270), as in step 1 of module M00844.
(4) L-Citrulline => N-(L-Arginino)succinate. Reaction R01954 (DM992_29215), as in step 2 of module M00844.
(5) N-(L-Arginino)succinate => L-Arginine. Reaction R01086 (argH), as in step 3 of module M00844.
(6) L-Arginine => CO2 + Ammonia. Reaction R13308. No gene is listed for this step.

[Further reactions]
  N-Acetyl-L-citrulline => L-Citrulline. N-Acetyl-L-citrulline + H2O <=> Acetate + L-Citrulline (R09107, EC 3.5.1.16). Catalysed by acetylornithine deacetylase: argE.
  L-Arginine => L-Ornithine + Urea. L-Arginine + H2O <=> L-Ornithine + Urea (R00551, EC 3.5.3.1). Catalysed by arginase: DM992_02695.
  L-Glutamate <=> Ammonia. L-Glutamate + NAD+ + H2O <=> 2-Oxoglutarate + Ammonia + NADH + H+ (R00243, EC 1.4.1.2, 1.4.1.3). Catalysed by glutamate dehydrogenase (NAD(P)+): DM992_00665; glutamate dehydrogenase: DM992_31315.
  Ammonia <=> Carbamoyl phosphate. ATP + Ammonia + HCO3- <=> ADP + Carbamoyl phosphate + H2O (R00150, EC 2.7.2.2). Catalysed by carbamate kinase: DM992_12265.
  L-Glutamate <=> Ammonia. L-Glutamate + NADP+ + H2O <=> 2-Oxoglutarate + Ammonia + NADPH + H+ (R00248, EC 1.4.1.3). Catalysed by glutamate dehydrogenase (NAD(P)+): DM992_00665.
  L-Arginine <=> L-Citrulline. L-Arginine + H2O <=> L-Citrulline + Ammonia (R00552, EC 3.5.3.6). Catalysed by arginine deiminase: DM992_12275.
  L-Glutamine => Ammonia. L-Glutamine + H2O <=> L-Glutamate + Ammonia (R00256, EC 3.5.1.2, 6.3.5.5). Catalysed by glutaminase: DM992_22365; carbamoyl-phosphate synthase large subunit: carB; carbamoyl-phosphate synthase small subunit: DM992_15140.
  Urea <=> Urea-1-carboxylate. ATP + Urea + HCO3- <=> ADP + Orthophosphate + Urea-1-carboxylate (R00774, EC 6.3.4.6). Catalysed by urea/guanidine carboxylase: DM992_41370, uca (DM992_33520).
  Urea-1-carboxylate => CO2. Urea-1-carboxylate + H2O <=> 2 CO2 + 2 Ammonia (R00005, EC 3.5.1.54). Catalysed by allophanate hydrolase: atzF (DM992_33515).
  Urea => Ammonia + HCO3-. Urea + 2 H2O <=> HCO3- + 2 Ammonia (R13420, EC 3.5.1.5). Catalysed by urease subunit alpha: ureC (DM992_17110); urease subunit beta: DM992_17105; urease subunit gamma: ureA (DM992_17100).
  2-Oxoglutarate => L-Glutamate. L-Alanine + 2-Oxoglutarate <=> Pyruvate + L-Glutamate (R00258, EC 2.6.1.2). Catalysed by alanine-synthesizing transaminase: DM992_11350.

[Compounds on the reference map, across all species]
CO2; Ammonia; L-Glutamate; 2-Oxoglutarate; L-Aspartate; L-Arginine; L-Glutamine; L-Ornithine; Urea; Fumarate; Carbamoyl phosphate; L-Citrulline; N-Acetylornithine; N-Acetyl-L-glutamate; Urea-1-carboxylate; N-Acetyl-L-glutamate 5-semialdehyde; N-(L-Arginino)succinate; N-Acetyl-L-glutamate 5-phosphate; N-Acetyl-L-citrulline; LysW-L-glutamate; LysW-L-glutamyl 5-phosphate; LysW-L-glutamate 5-semialdehyde; LysW-L-ornithine

[Modules complete in this genome]
  Ornithine biosynthesis, glutamate => ornithine (M00028)
  Arginine biosynthesis, ornithine => arginine (M00844)

[Related pathways]
  Citrate cycle (TCA cycle); Pyrimidine metabolism; Alanine, aspartate and glutamate metabolism; Arginine and proline metabolism; D-Amino acid metabolism; Nitrogen metabolism
